HMR2 (ImNotaGit/MTA): Phenylalanine, tyrosine and tryptophan biosynthesis
Organism: Homo sapiens
161 reactions and 220 genes.

- CoA + N-arachidonoylglycine ⇌ arachidonyl-CoA + glycine in the mitochondria. HMR_3743 (EC 2.3.1.13), encoded by GLYAT or GLYATL2 or GLYATL1.
- O2 + phenylalanine + tetrahydrobiopterin → dihydrobiopterin + H2O + tyrosine in the cytosol. HMR_3940 (EC 1.14.16.1), encoded by PAH.
- O2 + tetrahydrobiopterin + tyrosine → dihydrobiopterin + H2O + L-dopa in the cytosol. L-Tyrosine, Tetrahydrobiopterin:Oxygen Oxidoreductase (3-Hydroxylating) (EC 1.14.16.2), encoded by TH.
- L-dopa + SAM → 3-O-methyldopa + SAH in the cytosol. HMR_6730 (EC 2.1.1.6), encoded by COMT or LRRC51.
- L-dopa → CO2 + dopamine in the cytosol. HMR_6731 (EC 4.1.1.28), encoded by DDC.
- H2O + salsolinol ⇌ acetaldehyde + dopamine in the cytosol. HMR_6734, no gene assigned.
- 3-methoxytyramine + acetaldehyde ⇌ H2O + N-methylsalsolinol in the cytosol. HMR_6765, no gene assigned.
- H2O + salsolinol-1-carboxylate ⇌ dopamine + pyruvate in the cytosol. HMR_6738, no gene assigned.
- ascorbate + dopamine + O2 → dehydroascorbic acid + H2O + noradrenaline in the cytosol. HMR_6741 (EC 1.14.17.1), encoded by DBH.
- 4,6,7-trihydroxy-1,2,3,4-tetrahydroisoquinoline + H2O ⇌ formaldehyde + noradrenaline in the cytosol. HMR_6742, no gene assigned.
- 1,2,3,4-tetrahydro-beta-carboline + H2O ⇌ formaldehyde + tryptamine in the cytosol. HMR_6712, no gene assigned.
- H2O + N-methyl-4,6,7-trihydroxy-1,2,3,4-tetrahydroisoquinoline ⇌ adrenaline + formaldehyde in the cytosol. HMR_6744, no gene assigned.
- adrenaline + H2O + O2 → 3,4-dihydroxymandelaldehyde + H2O2 + methylamine in the cytosol. HMR_6745 (EC 1.4.3.4), encoded by MAOB or MAOA.
- 3,4-dihydroxymandelaldehyde + H2O + NAD+ → 3,4-dihydroxymandelate + H+ + NADH in the cytosol. HMR_6753 (EC 1.2.1.5), encoded by ALDH3B1 or ALDH3A1 or ALDH3B2 or ALDH1A3.
- 3,4-dihydroxymandelate + SAM ⇌ SAH + vanillylmandelate in the cytosol. Catechol O-Methyltransferase (EC 2.1.1.6), encoded by COMT or LRRC51.
- 3,4-dihydroxymandelaldehyde + H2O + NADP+ → 3,4-dihydroxymandelate + H+ + NADPH in the cytosol. HMR_6754 (EC 1.2.1.5), encoded by ALDH3B1 or ALDH3A1 or ALDH3B2 or ALDH1A3.
- 3,4-dihydroxymandelaldehyde + H+ + NADH ⇌ 3,4-dihydroxyphenylethyleneglycol + NAD+ in the cytosol. HMR_6756 (EC 1.1.1.1), encoded by ADHFE1 or ADH6 or ADH1A or ADH7 or ADH1B or ADH5 or ADH4 or ADH1C.
- 3,4-dihydroxyphenylethyleneglycol + SAM → 3-methoxy-4-hydroxyphenylethyleneglycol + SAH in the cytosol. HMR_6757 (EC 2.1.1.6), encoded by COMT or LRRC51.
- adrenaline + SAM → L-metanephrine + SAH in the cytosol. HMR_6746 (EC 2.1.1.6), encoded by COMT or LRRC51.
- H2O + L-metanephrine + O2 → 3-methoxy-4-hydroxyphenylglycolaldehyde + H2O2 + methylamine in the cytosol. L-Metanephrine:Oxygen Oxidoreductase (Deaminating) (Flavin-Containing) (EC 1.4.3.4), encoded by MAOB or MAOA.
- 3-methoxy-4-hydroxyphenylglycolaldehyde + H2O + NAD+ → H+ + NADH + vanillylmandelate in the cytosol. HMR_6748 (EC 1.2.1.5), encoded by ALDH3B1 or ALDH3A1 or ALDH3B2 or ALDH1A3.
- 3-methoxy-4-hydroxyphenylglycolaldehyde + H2O + NADP+ → H+ + NADPH + vanillylmandelate in the cytosol. HMR_6749 (EC 1.2.1.5), encoded by ALDH3B1 or ALDH3A1 or ALDH3B2 or ALDH1A3.
- adrenaline → adrenochrome + 4 H+ in the cytosol. HMR_6818, no gene assigned.
- adrenochrome-O-semiquinone + NADP+ ⇌ adrenochrome + NADPH in the cytosol. HMR_6819 (EC 1.6.5.5), encoded by CRYZ.
- 5-S-glutathionyl-adrenochrome hydroquinone ⇌ adrenochrome + GSH in the cytosol. HMR_6820 (EC 2.5.1.18), encoded by MGST1 or GSTO2 or GSTP1 or MGST2 or GSTT2 or GSTZ1 or GSTT2B or GSTM1 or GSTM5 or GSTM3 or MGST3 or GSTO1 or HPGDS or GSTM4 or GSTA4 or GSTA3 or GSTA5 or ENSG00000184674 or GSTK1 or GSTM2 or GSTA1 or GSTA2.
- 3-hydroxykynurenine-O-beta-D-glucoside + GSH ⇌ glutathionyl-3-hydroxykynurenine glucoside + H2O in the cytosol. HMR_6723 (EC 2.5.1.18), encoded by MGST1 or GSTO2 or GSTP1 or MGST2 or GSTT2 or GSTZ1 or GSTT2B or GSTM1 or GSTM5 or GSTM3 or MGST3 or GSTO1 or HPGDS or GSTM4 or GSTA4 or GSTA3 or GSTA5 or ENSG00000184674 or GSTK1 or GSTM2 or GSTA1 or GSTA2.
- 5-S-glutathionyl-dopamine ⇌ dopamine-O-quinone + GSH in the cytosol. HMR_6811 (EC 2.5.1.18), encoded by MGST1 or GSTO2 or GSTP1 or MGST2 or GSTT2 or GSTZ1 or GSTT2B or GSTM1 or GSTM5 or GSTM3 or MGST3 or GSTO1 or HPGDS or GSTM4 or GSTA4 or GSTA3 or GSTA5 or ENSG00000184674 or GSTK1 or GSTM2 or GSTA1 or GSTA2.
- dopamine + H2O2 ⇌ dopamine-O-quinone + 2 H2O in the cytosol. HMR_6808 (EC 1.11.1.7), encoded by PRDX6 or EPX or PXDN or PXDNL or LPO.
- dopaminochrome + 2 H+ + H2O ⇌ dopamine-O-quinone + H2O2 in the cytosol. HMR_6813 (EC 1.11.1.7, 1.11.1.8, 1.11.2.2), encoded by MPO or TPO or PRDX6 or LPO or EPX.
- 5-S-glutathionyl-aminochrome reduced ⇌ dopaminochrome + GSH in the cytosol. HMR_6815 (EC 2.5.1.18), encoded by MGST1 or GSTO2 or GSTP1 or MGST2 or GSTT2 or GSTZ1 or GSTT2B or GSTM1 or GSTM5 or GSTM3 or MGST3 or GSTO1 or HPGDS or GSTM4 or GSTA4 or GSTA3 or GSTA5 or ENSG00000184674 or GSTK1 or GSTM2 or GSTA1 or GSTA2.
- aminochrome-O-semiquinone + NADP+ ⇌ dopaminochrome + NADPH in the cytosol. HMR_6814 (EC 1.6.5.5), encoded by CRYZ.
- dopaminochrome + H+ + NADPH ⇌ leukoaminochrome + NADP+ in the cytosol. HMR_6817 (EC 1.6.5.5), encoded by CRYZ.
- 5-S-glutathionyl-noradrenochrome hydroquinone ⇌ GSH + noradrenochrome in the cytosol. HMR_6824 (EC 2.5.1.18), encoded by MGST1 or GSTO2 or GSTP1 or MGST2 or GSTT2 or GSTZ1 or GSTT2B or GSTM1 or GSTM5 or GSTM3 or MGST3 or GSTO1 or HPGDS or GSTM4 or GSTA4 or GSTA3 or GSTA5 or ENSG00000184674 or GSTK1 or GSTM2 or GSTA1 or GSTA2.
- 5-S-glutathionyl-L-dopa ⇌ GSH + L-dopaquinone in the cytosol. HMR_6883 (EC 2.5.1.18), encoded by MGST1 or GSTO2 or GSTP1 or MGST2 or GSTT2 or GSTZ1 or GSTT2B or GSTM1 or GSTM5 or GSTM3 or MGST3 or GSTO1 or HPGDS or GSTM4 or GSTA4 or GSTA3 or GSTA5 or ENSG00000184674 or GSTK1 or GSTM2 or GSTA1 or GSTA2.
- 5-S-glutathionyl-dopachrome hydroquinone ⇌ GSH + L-dopachrome in the cytosol. HMR_6886 (EC 2.5.1.18), encoded by MGST1 or GSTO2 or GSTP1 or MGST2 or GSTT2 or GSTZ1 or GSTT2B or GSTM1 or GSTM5 or GSTM3 or MGST3 or GSTO1 or HPGDS or GSTM4 or GSTA4 or GSTA3 or GSTA5 or ENSG00000184674 or GSTK1 or GSTM2 or GSTA1 or GSTA2.
- 2-carboxy-2,3-dihydro-5,6-dihydroxyindole + L-dopaquinone ⇌ L-dopa + L-dopachrome in the cytosol. HMR 6876, no gene assigned.
- 5-(S-L-cysteinyl)-dopaquinone + L-dopa ⇌ 5-S-cysteinyldopa + L-dopaquinone in the cytosol. HMR_6878, no gene assigned.
- 5-S-cysteinyldopa ⇌ cysteine + L-dopaquinone in the cytosol. HMR_6877, no gene assigned.
- 2-carboxy-2,3-dihydro-5,6-dihydroxyindole ⇌ L-dopaquinone in the cytosol. HMR_6875, no gene assigned.
- 1,4-benzothiazine-O-quinonimine + 5-S-cysteinyldopa ⇌ 3,4-dihydro-1,4-benzothiazine-3-carboxylate + 5-(S-L-cysteinyl)-dopaquinone in the cytosol. HMR_6880, no gene assigned.
- 3,4-dihydro-1,4-benzothiazine-3-carboxylate → benzothiazine + CO2 + 2 H+ in the cytosol. HMR_6881, no gene assigned.
- 3,5-dihydroxy-3,4-dihydro-1,4-benzothiazine ⇌ benzothiazine + H2O in the cytosol. HMR_6882, no gene assigned.
- 1,4-benzothiazine-O-quinonimine + H2O ⇌ 5-(S-L-cysteinyl)-dopaquinone in the cytosol. HMR_6879, no gene assigned.
- L-dopachrome + NADPH ⇌ dopachrome-O-semiquinone + NADP+ in the cytosol. HMR_6885 (EC 1.6.5.5), encoded by CRYZ.
- L-dopachrome → 5,6-dihydroxyindole-2-carboxylate in the cytosol. HMR_6888 (EC 5.3.3.12), encoded by DCT.
- 5,6-dihydroxyindole-2-carboxylate + O2 → 5,6-indolequinone-2-carboxylate + H2O2 in the cytosol. HMR_6889 (EC 1.1.3.-, 1.14.18.1), encoded by TYR or TYRP1.
- NADP+ + noradrenochrome-O-semiquinone ⇌ NADPH + noradrenochrome in the cytosol. HMR_6823 (EC 1.6.5.5), encoded by CRYZ.
- 6,7-dihydroxy-1,2,3,4-tetrahydroisoquinoline + H2O ⇌ dopamine + formaldehyde in the cytosol. HMR_6807, no gene assigned.
- dopamine + H2O + O2 → 3,4-dihydroxyphenylacetaldehyde + H2O2 + NH3 in the cytosol. HMR_6758 (EC 1.4.3.4, 1.4.3.6, 1.4.3.21, 1.4.3.22), encoded by AOC1 or MAOB or AOC3 or AOC2 or MAOA.
- 3,4-dihydroxyphenylacetaldehyde + dopamine ⇌ H2O + norlaudanosoline in the cytosol. HMR_6759 (EC 4.2.1.78), no gene assigned.
- 3,4-dihydroxyphenylacetaldehyde + H2O + NAD+ → 3,4-dihydroxyphenylacetate + H+ + NADH in the cytosol. HMR_6760 (EC 1.2.1.5), encoded by ALDH3B1 or ALDH3A1 or ALDH3B2 or ALDH1A3.
- 3,4-dihydroxyphenylacetate + SAM → homovanillate + SAH in the cytosol. HMR_6762 (EC 2.1.1.6), encoded by COMT or LRRC51.
- 3,4-dihydroxyphenylacetaldehyde + H2O + NADP+ → 3,4-dihydroxyphenylacetate + H+ + NADPH in the cytosol. HMR_6761 (EC 1.2.1.5), encoded by ALDH3B1 or ALDH3A1 or ALDH3B2 or ALDH1A3.
- dopamine + SAM → 3-methoxytyramine + SAH in the cytosol. HMR_6763 (EC 2.1.1.6), encoded by COMT or LRRC51.
- 3-methoxytyramine + H2O + O2 → 3-methoxy-4-hydroxyphenylacetaldehyde + H2O2 + NH3 in the cytosol. HMR_6764 (EC 1.4.3.4), encoded by MAOB or MAOA.
- 3-methoxy-4-hydroxyphenylacetaldehyde + H2O + NAD+ → H+ + homovanillate + NADH in the cytosol. HMR_6766 (EC 1.2.1.5), encoded by ALDH3B1 or ALDH3A1 or ALDH3B2 or ALDH1A3.
- 3-methoxy-4-hydroxyphenylacetaldehyde + H2O + NADP+ → H+ + homovanillate + NADPH in the cytosol. HMR_6767 (EC 1.2.1.5), encoded by ALDH3B1 or ALDH3A1 or ALDH3B2 or ALDH1A3.
- SAM + tryptamine → N-methyltryptamine + SAH in the cytosol. HMR_6711 (EC 2.1.1.49), encoded by INMT.
- H2O + O2 + tryptamine → H2O2 + indole-3-acetaldehyde + NH3 in the cytosol. HMR_6713 (EC 1.4.3.4, 1.4.3.22), encoded by AOC1 or MAOB or MAOA.
- H2O + indole-3-acetaldehyde + NAD+ → H+ + indoleacetate + NADH in the cytosol. HMR_6714 (EC 1.2.1.3), encoded by ALDH3A2 or ALDH2 or ALDH1B1 or ALDH9A1 or ALDH7A1.
- indoleacetate + SAM → methyl-indole-3-acetate + SAH in the cytosol. HMR_6715 (EC 2.1.1.6), encoded by COMT or LRRC51.
- noradrenaline + SAM → adrenaline + SAH in the cytosol. HMR_6743 (EC 2.1.1.28), encoded by PNMT.
- noradrenaline + SAM → normetanephrine + SAH in the cytosol. HMR_6750 (EC 2.1.1.6), encoded by COMT or LRRC51.
- H2O + normetanephrine + O2 → 3-methoxy-4-hydroxyphenylglycolaldehyde + H2O2 + NH3 in the cytosol. HMR_6751 (EC 1.4.3.4), encoded by MAOB or MAOA.
- H2O + noradrenaline + O2 → 3,4-dihydroxymandelaldehyde + H2O2 + NH3 in the cytosol. HMR_6752 (EC 1.4.3.4), encoded by MAOB or MAOA.
- noradrenaline → 4 H+ + noradrenochrome in the cytosol. HMR_6822, no gene assigned.
- 2 H+ + O2 + tyrosine → H2O + L-dopa in the cytosol. L-Tyrosine:Oxygen Oxidoreductase (EC 1.14.18.1), encoded by TYR.
- AKG + tyrosine → 4-hydroxyphenylpyruvate + glutamate in the cytosol. HMR_6768 (EC 2.6.1.1, 2.6.1.5, 2.6.1.57), encoded by GOT1 or GOT2 or TAT.
- 4-hydroxyphenylpyruvate → 2-hydroxy-3-(4-hydroxyphenyl)propenoate in the cytosol. HMR_6771 (EC 5.3.2.1), encoded by MIF.
- 4-hydroxyphenylpyruvate + O2 → CO2 + homogentisate in the cytosol. HMR_6772 (EC 1.13.11.27), encoded by HPD.
- homogentisate + O2 → 4-maleylacetoacetate in the cytosol. HMR_6774 (EC 1.13.11.5), encoded by HGD.
- 4-maleylacetoacetate → fumarylacetoacetate in the cytosol. HMR_6776 (EC 5.2.1.2), encoded by GSTZ1.
- fumarylacetoacetate + H2O → acetoacetate + fumarate in the cytosol. HMR_6778 (EC 3.7.1.2), encoded by FAH.
- 4-hydroxyphenylpyruvate + H+ + NADH → 4-hydroxyphenyllactate + NAD+ in the cytosol. (R)-4-Hydroxyphenyllactate Dehydrogenase (EC 1.1.1.222, 1.1.1.237), no gene assigned.
- 4-hydroxyphenyllactate + H2O → 4-coumarate + 4 H+ in the cytosol. HMR_6783, no gene assigned.
- 4-coumarate + ATP + CoA → 4-coumaroyl-CoA + AMP + PPi in the cytosol. HMR_6784 (EC 6.2.1.12), no gene assigned.
- 4-coumaroyl-CoA + CoA + H2O + NAD+ → 4-hydroxybenzoyl-CoA + acetyl-CoA + H+ + NADH in the cytosol. HMR 6785, no gene assigned.
- 4-hydroxybenzoyl-CoA + H2O → 4-hydroxybenzoate + CoA in the cytosol. 4-Hydroxybenzoyl Coenzyme A Hydrolase (EC 3.1.2.23), no gene assigned.
- 4-hydroxy-2-quinolinecarboxylic acid + glutamate + H2O ⇌ AKG + kynurenine in the cytosol. HMR_4222 (EC 2.6.1.7), encoded by AADAT or KYAT3 or KYAT1.
- 3-hydroxy-L-kynurenine + AKG → 4-(2-amino-3-hydroxyphenyl)-2,4-dioxobutanoate + glutamate in the cytosol. HMR_4244 (EC 2.6.1.7), encoded by AADAT or KYAT3 or KYAT1.
- 4-(2-amino-3-hydroxyphenyl)-2,4-dioxobutanoate → H2O + xanthurenate in the cytosol. HMR_4245, no gene assigned.
- 3-hydroxy-L-kynurenine + AKG ⇌ glutamate + H2O + xanthurenate in the cytosol. HMR_4246 (EC 2.6.1.7), encoded by AADAT or KYAT3 or KYAT1.
- 3-hydroxykynurenine-O-beta-D-glucoside + AKG ⇌ glutamate + H2O + xanthurenate-8-O-beta-D-glucoside in the cytosol. HMR_6722 (EC 2.6.1.-), encoded by GOT1L1.
- AKG + phenylalanine ⇌ glutamate + phenylpyruvate in the cytosol. HMR_6725 (EC 2.6.1.1, 2.6.1.5, 2.6.1.57), encoded by GOT1 or GOT2 or TAT.
- O2 + phenylpyruvate → 2-hydroxyphenylacetate + CO2 in the cytosol. HMR_6726 (EC 1.13.11.27), encoded by HPD.
- phenylpyruvate → 2-hydroxy-3-phenylpropenoate in the cytosol. HMR_6727 (EC 5.3.2.1), encoded by MIF.
- oxo-xanthurenate ⇌ xanthurenate in the cytosol. HMR_4248, no gene assigned.
- 3-hydroxy-L-kynurenine + H2O + NADP+ ⇌ H+ + kynurenine + NADPH + O2 in the cytosol. HMR_4220 (EC 1.14.13.9), encoded by KMO.
- H2O + kynurenine → alanine + anthranilate in the cytosol. HMR_4224 (EC 3.7.1.3), encoded by KYNU.
- 2 H+ + kynurenine + UDP-glucuronate → 3-hydroxykynurenine-O-beta-D-glucoside + UDP in the cytosol. HMR_6720, no gene assigned.
- 3-hydroxykynurenine-O-beta-D-glucoside + H+ + NADH → 4-(2-amino-3-hydroxyphenyl)-4-oxobutanoic acid-O-glucoside + NAD+ + NH3 in the cytosol. HMR_6721, no gene assigned.
- H2O + O2 + tyrosine → 4-hydroxyphenylpyruvate + H2O2 + NH3 in the cytosol. HMR_6770 (EC 1.4.3.2), encoded by IL4I1.
- tyrosine → CO2 + tyramine in the cytosol. HMR_6787 (EC 4.1.1.28), encoded by DDC.
- SAM + tyramine → N-methyltyramine + SAH in the cytosol. HMR_6788 (EC 2.1.1.49, 2.1.1.6), encoded by COMT or LRRC51 or INMT.
- N-methyltyramine + SAM → hordenine + SAH in the cytosol. HMR_6802 (EC 2.1.1.-), no gene assigned.
- hordenine + O2 → H2O + N,N-dimethyldopaminequinone in the cytosol. HMR_6803 (EC 1.14.18.1), encoded by TYR.
- 2 H+ + N,N-dimethylindoliumolate ⇌ N,N-dimethyldopaminequinone in the cytosol. HMR_6806, no gene assigned.
- H2O + O2 + tyramine → 4-hydroxyphenylacetaldehyde + H2O2 + NH3 in the cytosol. HMR_6789 (EC 1.4.3.4, 1.4.3.21), encoded by AOC1 or MAOB or AOC3 or AOC2 or MAOA.
- 4-hydroxyphenylacetaldehyde + H2O + NAD+ → 4-hydroxyphenylacetate + H+ + NADH in the cytosol. HMR_6790 (EC 1.2.1.5), encoded by ALDH3B1 or ALDH3A1 or ALDH3B2 or ALDH1A3.
- 4-hydroxy-3-nitrophenylacetate + 2 H+ ⇌ 4-hydroxyphenylacetate + nitrite in the cytosol. HMR_6792, no gene assigned.
- 4-hydroxyphenylacetaldehyde + H2O + NADP+ → 4-hydroxyphenylacetate + H+ + NADPH in the cytosol. HMR_6791 (EC 1.2.1.5), encoded by ALDH3B1 or ALDH3A1 or ALDH3B2 or ALDH1A3.
- O2 + tyrosine → H2O + L-dopaquinone in the cytosol. L-Tyrosine, L-Dopa:Oxygen Oxidoreductase (EC 1.14.18.1), encoded by TYR.
- 3-hydroxy-L-kynurenine + H2O → 3-hydroxyanthranilate + alanine in the cytosol. HMR_4225 (EC 3.7.1.3), encoded by KYNU.
- 2 3-hydroxyanthranilate + 4 O2 → cinnavalininate + 2 H+ + 2 H2O2 + 2 O2- in the cytosol. HMR_4227 (EC 1.11.1.6), encoded by CAT.
- 2-amino-3-carboxymuconate semialdehyde → 2-aminomuconate semialdehyde + CO2 in the cytosol. HMR_4231 (EC 4.1.1.45), encoded by ACMSD.
- 2-aminomuconate semialdehyde ⇌ H2O + picolinic acid in the cytosol. HMR_4232, no gene assigned.
- 2-aminomuconate semialdehyde + H2O + NAD+ → 2-aminomuconate + H+ + NADH in the cytosol. HMR_4233 (EC 1.2.1.32), no gene assigned.
- 2-aminomuconate + H+ + H2O + NADPH → 2-oxoadipate + NADP+ + NH3 in the cytosol. HMR_4235 (EC 1.5.1.-), no gene assigned.
- glutaryl-CoA + ubiquinone → CO2 + crotonyl-CoA + ubiquinol in the mitochondria. HMR_4242 (EC 1.3.8.6), encoded by GCDH.
- FAD + glutaryl-CoA → CO2 + crotonyl-CoA + FADH2 in the mitochondria. HMR_4243 (EC 1.3.8.6), encoded by GCDH.
- 1-(1,2,3,4,5-pentahydroxypent-1-yl)-1,2,3,4-tetrahydro-beta-carboline-3-carboxylate + H2O ⇌ mannose + tryptophan in the cytosol. HMR_6708, no gene assigned.
- O2 + tryptophan → L-formylkynurenine in the cytosol. HMR_4214 (EC 1.13.11.11, 1.13.11.52), encoded by IDO1 or TDO2 or IDO2.
- H2O + L-formylkynurenine → formate + kynurenine in the cytosol. HMR_4216 (EC 3.5.1.49, 3.5.1.9), encoded by AFMID.
- H2O + L-formylkynurenine → alanine + formylanthranilate in the cytosol. HMR_4218 (EC 3.7.1.3), encoded by KYNU.
- formylanthranilate + H2O → anthranilate + formate in the cytosol. HMR_4219 (EC 3.5.1.9), encoded by AFMID.
- tryptophan → CO2 + tryptamine in the cytosol. HMR_6707 (EC 4.1.1.28), encoded by DDC.
- beta-carboline + 2 H+ + H2O ⇌ tryptophan in the cytosol. HMR_6709, no gene assigned.
- beta-carboline + SAM → harman + SAH in the cytosol. HMR_6710 (EC 2.1.1.-), encoded by METTL13 or TFB1M or TARBP1 or TRMT11 or METTL22 or FTSJ1 or BUD23 or METTL2A or PRMT5 or VCPKMT or NDUFAF5 or METTL4 or SETD6 or FBL or ENSG00000106133 or FTSJ3 or COQ5 or PRMT8 or NOP2 or HEMK1 or NSUN4 or TRMT13 or MRM2 or EEF1AKMT3 or METTL8 or PRMT1 or EMG1 or METTL16 or ENSG00000129282 or NSUN5 or RRP8 or PRMT7 or TGS1 or ALKBH8 or METTL5 or ETFBKMT or METTL21C or CARM1 or SMYD2 or METTL21A or ECE2 or TRMT10A or METTL14 or MEPCE or EEF1AKMT1 or HEMK2 or PRMT2 or TYW3 or TFB2M or PRMT9 or METTL2B or TRMT10B or COMTD1 or METTL17 or LCMT2 or METTL15 or TMT1B or METTL18 or MRM3 or TRMT10C or ENSG00000174912 or NSUN3 or NSUN7 or CMTR2 or METTL23 or EHMT1 or KMT5A or PRMT3 or TMT1A or BCDIN3D or FBLL1 or PRMT6 or EEF1AKMT2 or EHMT2 or LCMT1 or ENSG00000206376 or METTL6 or CSKMT or ENSG00000227333 or ENSG00000236759 or NSUN6 or TRMT9B or METTL21EP.
- 5-hydroxy-L-tryptophan + O2 → 5-hydroxy-N-formylkynurenine in the cytosol. HMR_6716 (EC 1.13.11.52), encoded by IDO1 or IDO2.
- 5-hydroxy-N-formylkynurenine + H2O → 5-hydroxykynurenine + formate in the cytosol. HMR_6717 (EC 3.5.1.9), encoded by AFMID.
- 5-hydroxykynurenine → 5-hydroxykynurenamine + CO2 in the cytosol. HMR_6718 (EC 4.1.1.28), encoded by DDC.
- 5-hydroxykynurenamine + O2 → 4,6-dihydroxyquinoline + H2O2 + NH3 in the cytosol. HMR_6719 (EC 1.4.3.4), encoded by MAOB or MAOA.
- salsolinol + SAM → SAH + salsoline in the cytosol. HMR_6735 (EC 2.1.1.6), encoded by COMT or LRRC51.
- salsolinol + SAM → N-methylsalsolinol + SAH in the cytosol. HMR_6736 (EC 2.1.1.6), encoded by COMT or LRRC51.
- salsolinol + SAM → (R)-1,2-dimethyl-5,6-dihydroxy-tetrahydroisoquinoline + SAH in the cytosol. HMR_6737 (EC 2.1.1.-), encoded by METTL13 or TFB1M or TARBP1 or TRMT11 or METTL22 or FTSJ1 or BUD23 or METTL2A or PRMT5 or VCPKMT or NDUFAF5 or METTL4 or SETD6 or FBL or ENSG00000106133 or FTSJ3 or COQ5 or PRMT8 or NOP2 or HEMK1 or NSUN4 or TRMT13 or MRM2 or EEF1AKMT3 or METTL8 or PRMT1 or EMG1 or METTL16 or ENSG00000129282 or NSUN5 or RRP8 or PRMT7 or TGS1 or ALKBH8 or METTL5 or ETFBKMT or METTL21C or CARM1 or SMYD2 or METTL21A or ECE2 or TRMT10A or METTL14 or MEPCE or EEF1AKMT1 or HEMK2 or PRMT2 or TYW3 or TFB2M or PRMT9 or METTL2B or TRMT10B or COMTD1 or METTL17 or LCMT2 or METTL15 or TMT1B or METTL18 or MRM3 or TRMT10C or ENSG00000174912 or NSUN3 or NSUN7 or CMTR2 or METTL23 or EHMT1 or KMT5A or PRMT3 or TMT1A or BCDIN3D or FBLL1 or PRMT6 or EEF1AKMT2 or EHMT2 or LCMT1 or ENSG00000206376 or METTL6 or CSKMT or ENSG00000227333 or ENSG00000236759 or NSUN6 or TRMT9B or METTL21EP.
- salsolinol-1-carboxylate + SAM → SAH + salsoline-1-carboxylate in the cytosol. HMR_6739 (EC 2.1.1.6), encoded by COMT or LRRC51.
- salsolinol-1-carboxylate → 1,2-dehydrosalsolinol + CO2 + 2 H+ in the cytosol. HMR_6740 (EC 4.1.1.28), encoded by DDC.
- 3,5,3-triiodo-L-thyronine-beta-D-glucuronoside + UDP ⇌ triiodothyronine + UDP-glucuronate in the cytosol. HMR_6798 (EC 2.4.1.17), encoded by UGT2B10 or UGT2A3 or UGT2B28 or UGT3A1 or UGT2B4 or UGT1A6 or UGT3A2 or UGT2B7 or UGT2A1 or UGT2B15 or UGT2B17 or UGT2B11 or UGT1A5 or UGT1A9 or UGT1A1 or ENSG00000242366 or UGT1A10 or UGT1A3 or UGT1A7 or UGT1A4.
- 3,3-diiodo-L-thyronine + iodide + NADP+ ⇌ NADPH + triiodothyronine in the cytosol. Thyroxine 5'-Deiodinase (EC 1.97.1.10, 1.97.1.11), encoded by DIO3 or DIO2 or DIO1.
- 3,5-diiodo-L-thyronine + iodide + NADP+ ⇌ NADPH + triiodothyronine in the cytosol. HMR_6840 (EC 1.97.1.10), encoded by DIO2 or DIO1.
- iodide + NADP+ + triiodothyronine ⇌ NADPH + thyroxine in the cytosol. L-Thyroxine Iodohydrolase (Reducing) (EC 1.97.1.10), encoded by DIO2 or DIO1.
- 3,5,3,5-tetraiodo-L-thyronine-beta-D-glucuronoside + UDP ⇌ thyroxine + UDP-glucuronate in the cytosol. HMR_6800 (EC 2.4.1.17), encoded by UGT2B10 or UGT2A3 or UGT2B28 or UGT3A1 or UGT2B4 or UGT1A6 or UGT3A2 or UGT2B7 or UGT2A1 or UGT2B15 or UGT2B17 or UGT2B11 or UGT1A5 or UGT1A9 or UGT1A1 or ENSG00000242366 or UGT1A10 or UGT1A3 or UGT1A7 or UGT1A4.
- 3,3-diiodo-L-thyronine + UDP-glucuronate → 3,3-diiodo-L-thyronine-beta-D-glucuronoside + UDP in the cytosol. HMR_6828 (EC 2.4.1.17), encoded by UGT2B10 or UGT2A3 or UGT2B28 or UGT3A1 or UGT2B4 or UGT1A6 or UGT3A2 or UGT2B7 or UGT2A1 or UGT2B15 or UGT2B17 or UGT2B11 or UGT1A5 or UGT1A9 or UGT1A1 or ENSG00000242366 or UGT1A10 or UGT1A3 or UGT1A7 or UGT1A4.
- 3,3,5-triiodo-L-thyronine-beta-D-glucuronoside + UDP ⇌ reverse triiodthyronine + UDP-glucuronate in the cytosol. HMR_6836 (EC 2.4.1.17), encoded by UGT2B10 or UGT2A3 or UGT2B28 or UGT3A1 or UGT2B4 or UGT1A6 or UGT3A2 or UGT2B7 or UGT2A1 or UGT2B15 or UGT2B17 or UGT2B11 or UGT1A5 or UGT1A9 or UGT1A1 or ENSG00000242366 or UGT1A10 or UGT1A3 or UGT1A7 or UGT1A4.
- 3,3-diiodo-L-thyronine + iodide + NADP+ ⇌ NADPH + reverse triiodthyronine in the cytosol. Thyroxine 5'-Deiodinase (EC 1.97.1.10), encoded by DIO2 or DIO1.
- PAPS + reverse triiodthyronine → 3,5,3-triiodothyronine-4-sulfate + PAP in the cytosol. HMR 6838 (EC 2.8.2.-), encoded by SULT1B1 or SULT1C2 or SLX1A-SULT1A3.
- 3,5,3-triiodothyronine-4-sulfate + H2O → reverse triiodthyronine + sulfate in the cytosol. Steryl-Sulfatase (EC 3.1.6.2), encoded by STS.
- 3,5-diiodo-L-thyronine-beta-D-glucuronoside + UDP ⇌ 3,5-diiodo-L-thyronine + UDP-glucuronate in the cytosol. HMR_6842 (EC 2.4.1.17), encoded by UGT2B10 or UGT2A3 or UGT2B28 or UGT3A1 or UGT2B4 or UGT1A6 or UGT3A2 or UGT2B7 or UGT2A1 or UGT2B15 or UGT2B17 or UGT2B11 or UGT1A5 or UGT1A9 or UGT1A1 or ENSG00000242366 or UGT1A10 or UGT1A3 or UGT1A7 or UGT1A4.
- 3,5-diiodo-L-thyronine + PAPS → 3,5-diiodo-L-thyronine-4-O-sulfate + PAP in the cytosol. HMR 6844 (EC 2.8.2.-), encoded by SULT1B1 or SULT1C2 or SLX1A-SULT1A3.
- 3,5-diiodo-L-thyronine-4-O-sulfate + H2O → 3,5-diiodo-L-thyronine + sulfate in the cytosol. HMR_6845 (EC 3.1.6.2), encoded by STS.
- 3,5-diiodo-L-thyronine + NADPH ⇌ 3-monoiodo-L-thyronine + iodide + NADP+ in the cytosol. HMR_6848 (EC 1.97.1.10), encoded by DIO2 or DIO1.
- 3-monoiodo-L-thyronine + PAPS → 3-monoiodo-L-thyronine-4-O-sulfate + PAP in the cytosol. HMR 6850 (EC 2.8.2.-), encoded by SULT1B1 or SULT1C2 or SLX1A-SULT1A3.
- 3-monoiodo-L-thyronine-4-O-sulfate + H2O → 3-monoiodo-L-thyronine + sulfate in the cytosol. HMR_6851 (EC 3.1.6.2), encoded by STS.
- 3,3-diiodo-L-thyronine + UDP-glucuronate → 3,3-diiodo-L-thyronine-beta-D-glucuronoside + UDP in the endoplasmic reticulum. HMR_6830 (EC 2.4.1.17), encoded by UGT2B10 or UGT2A3 or UGT2B28 or UGT3A1 or UGT2B4 or UGT1A6 or UGT3A2 or UGT2B7 or UGT2A1 or UGT2B15 or UGT2B17 or UGT2B11 or UGT1A5 or UGT1A9 or UGT1A1 or ENSG00000242366 or UGT1A10 or UGT1A3 or UGT1A7 or UGT1A4.
- 3,5-diiodo-L-thyronine + UDP-glucuronate → 3,5-diiodo-L-thyronine-beta-D-glucuronoside + UDP in the endoplasmic reticulum. HMR_6843 (EC 2.4.1.17), encoded by UGT2B10 or UGT2A3 or UGT2B28 or UGT3A1 or UGT2B4 or UGT1A6 or UGT3A2 or UGT2B7 or UGT2A1 or UGT2B15 or UGT2B17 or UGT2B11 or UGT1A5 or UGT1A9 or UGT1A1 or ENSG00000242366 or UGT1A10 or UGT1A3 or UGT1A7 or UGT1A4.
- 3,5-diiodo-L-thyronine + NADPH ⇌ 3-monoiodo-L-thyronine + iodide + NADP+ in the endoplasmic reticulum. HMR_6849 (EC 1.97.1.10), encoded by DIO2 or DIO1.
- 3,3-diiodo-L-thyronine + iodide + NADP+ ⇌ NADPH + triiodothyronine in the endoplasmic reticulum. HMR_6827 (EC 1.97.1.10, 1.97.1.11), encoded by DIO3 or DIO2 or DIO1.
- triiodothyronine + UDP-glucuronate → 3,5,3-triiodo-L-thyronine-beta-D-glucuronoside + UDP in the endoplasmic reticulum. HMR_6799 (EC 2.4.1.17), encoded by UGT2B10 or UGT2A3 or UGT2B28 or UGT3A1 or UGT2B4 or UGT1A6 or UGT3A2 or UGT2B7 or UGT2A1 or UGT2B15 or UGT2B17 or UGT2B11 or UGT1A5 or UGT1A9 or UGT1A1 or ENSG00000242366 or UGT1A10 or UGT1A3 or UGT1A7 or UGT1A4.
- 3,5-diiodo-L-thyronine + iodide + NADP+ ⇌ NADPH + triiodothyronine in the endoplasmic reticulum. HMR_6841 (EC 1.97.1.10), encoded by DIO2 or DIO1.
- iodide + NADP+ + triiodothyronine ⇌ NADPH + thyroxine in the endoplasmic reticulum. HMR_6855 (EC 1.97.1.10), encoded by DIO2 or DIO1.
- thyroxine + UDP-glucuronate → 3,5,3,5-tetraiodo-L-thyronine-beta-D-glucuronoside + UDP in the endoplasmic reticulum. HMR_6801 (EC 2.4.1.17), encoded by UGT2B10 or UGT2A3 or UGT2B28 or UGT3A1 or UGT2B4 or UGT1A6 or UGT3A2 or UGT2B7 or UGT2A1 or UGT2B15 or UGT2B17 or UGT2B11 or UGT1A5 or UGT1A9 or UGT1A1 or ENSG00000242366 or UGT1A10 or UGT1A3 or UGT1A7 or UGT1A4.
- 3,3-diiodo-L-thyronine + iodide + NADP+ ⇌ NADPH + reverse triiodthyronine in the endoplasmic reticulum. HMR_6835 (EC 1.97.1.10), encoded by DIO2 or DIO1.
- reverse triiodthyronine + UDP-glucuronate → 3,3,5-triiodo-L-thyronine-beta-D-glucuronoside + UDP in the endoplasmic reticulum. HMR_6837 (EC 2.4.1.17), encoded by UGT2B10 or UGT2A3 or UGT2B28 or UGT3A1 or UGT2B4 or UGT1A6 or UGT3A2 or UGT2B7 or UGT2A1 or UGT2B15 or UGT2B17 or UGT2B11 or UGT1A5 or UGT1A9 or UGT1A1 or ENSG00000242366 or UGT1A10 or UGT1A3 or UGT1A7 or UGT1A4.
- O2 + phenylalanine → 2-phenylacetamide + CO2 + H2O in the cytosol. L-Phenylalanine:Oxygen Oxidoreductase (Decarboxylating) (EC 1.11.1.7), encoded by PRDX6 or EPX or PXDN or PXDNL or LPO.
- 2-phenylacetamide + H2O → NH3 + phenylacetate in the cytosol. 2-Phenylacetamide Amidohydrolase (EC 3.5.1.4), encoded by FAAH2.
- ATP + CoA + phenylacetate → AMP + phenylacetyl-CoA + PPi in the cytosol. HMR_8794, no gene assigned.
- glutamine + phenylacetyl-CoA → CoA + phenylacetylglutamine in the cytosol. HMR_8795, no gene assigned.
- glycine + phenylacetyl-CoA → CoA + phenylacetylglycine in the cytosol. HMR_8796 (EC 2.3.1.13), encoded by GLYAT.
- O2 + phenylalanine + tetrahydrobiopterin → 4alpha-hydroxytetrahydrobiopterin + tyrosine in the cytosol. HMR_8539 (EC 1.14.16.1), encoded by PAH.
- 3,3-diiodo-L-thyronine + PAPS → 3,3-diiodo-L-thyronine-4-O-sulfate + PAP in the cytosol. HMR_6829 (EC 2.8.2.-), encoded by NDST1 or UST or CHST10 or CHST8 or SULT4A1 or CHST5 or HS6ST1 or NDST4 or CHST4 or CHST7 or HS2ST1 or CHST9 or GAL3ST2 or NDST3 or NDST2 or HS6ST2 or SULT1B1 or CHST2 or GAL3ST3 or CHST6 or HS6ST3 or GAL3ST4 or SULT1C4 or SULT1C2 or SLX1A-SULT1A3.
- 3,3-diiodo-L-thyronine-4-O-sulfate + H2O → 3,3-diiodo-L-thyronine + sulfate in the cytosol. HMR_6831 (EC 3.1.6.2), encoded by STS.